ROS detoxification in Bradyrhizobium elkanii USDA 76
Subsystem of AGORA 1.03 Bradyrhizobium elkanii USDA 76, a genome-scale metabolic model of Bradyrhizobium elkanii USDA 76. It holds 3 reactions and 5 genes.

- 2 proton + 2 superoxide => Hydrogen peroxide + O2 in the cytosol. Superoxide Dismutase (EC 1.15.1.1), encoded by g.32186.CDS.1352 or g.32186.CDS.513.
- Hydrogen peroxide + Reduced thioredoxin => 2 Water + Oxidized thioredoxin in the cytosol. hydrogen peroxide reductase (thioredoxin) (EC 1.11.1.15, 1.11.1.16), encoded by g.32186.CDS.2755.
- 2 Hydrogen peroxide => 2 Water + O2 in the cytosol. Hydrogen-Peroxide:Hydrogen-Peroxide Oxidoreductase Ec:1.11.1.6, encoded by (g.32186.CDS.2481 or g.32186.CDS.8051) or (g.32186.CDS.2481 or g.32186.CDS.8051).